Steroid hormone biosynthesis in Rubeoparvulum massiliense
Subsystem of 1631346.7 (emmamglass/ProbioticsAndWomensHealth), a genome-scale metabolic model of Rubeoparvulum massiliense. It holds 7 reactions and 2 genes.
The model file names no subsystems; reactions are grouped by the subsystem or pathway that their identifiers have in BiGG, VMH, KEGG or MetaCyc, so a group may be only a fragment of its pathway.
Identifiers like metp:C1M51_13620 are KEGG genes, often of other species, which seem to stand in for this genome's matching genes.

1. 17beta,20alpha-hydroxysteroid dehydrogenase, EC 1.1.1.51, 1.1.1.62
   Estradiol + NAD ⇌ Estrone + NADH + H+  (cytosol)
   Genes: metp:C1M51_13620

2. 17beta,20alpha-hydroxysteroid dehydrogenase, EC 1.1.1.51, 1.1.1.62
   NADP + Estradiol ⇌ NADPH + H+ + Estrone  (cytosol)
   Genes: metp:C1M51_13620

3. Androst-5-ene-3beta,17beta-diol:NADP+ oxidoreductase, EC 1.1.1.51
   Androstenediol + NADP ⇌ DHA + NADPH + H+  (cytosol)
   Genes: metp:C1M51_13620

4. Androst-5-ene-3beta,17beta-diol:NAD+ oxidoreductase, EC 1.1.1.51
   NAD + Androstenediol ⇌ NADH + H+ + DHA  (cytosol)
   Genes: metp:C1M51_13620

5. 3-Alpha (17-Beta)-Hydroxysteroid Dehydrogenase (Nad+), EC 1.1.1.239, 1.1.1.51, 1.1.1.63
   Testosterone + NAD ⇌ Androstenedione + NADH + H+  (cytosol)
   Genes: metp:C1M51_13620

6. Testosterone 17-Beta-Dehydrogenase (Nadp+), EC 1.1.1.51, 1.1.1.64
   NADP + Testosterone ⇌ NADPH + H+ + Androstenedione  (cytosol)
   Genes: metp:C1M51_13620

7. Estrone 3-sulfate sulfohydrolase, EC 3.1.6.1, 3.1.6.2
   Estrone 3-sulfate + H2O → Sulfate + H+ + Estrone  (cytosol)
   Genes: vir:X953_15095